One subsystem of SRR9222392.asm1 (Gibbons-Lab/2021_microbiome_course_data), a genome-scale metabolic model of an organism or community that the file does not name: 5 reactions and 9 genes.
The model file names no subsystems; reactions are grouped by the subsystem or pathway that their identifiers have in BiGG, VMH, KEGG or MetaCyc, so a group may be only a fragment of its pathway.

1. CELLBpts_2
   Cellobiose [extracellular space] + 2 H+ [cytosol] + Phosphoenolpyruvate [cytosol] → Cellobiose 6 phosphate C12H21O14P [cytosol] + Pyruvate [cytosol]
   Genes: k79_845_7 or k79_845_8 or (k79_845_2 and k79_845_7) or (k79_845_2 and k79_845_7 and k79_845_8)

2. DACHpts
   Diacetylchitobiose [extracellular space] + Phosphoenolpyruvate [cytosol] → Diacetylchitobiose-6-phosphate [cytosol] + Pyruvate [cytosol]
   Genes: k79_845_7

3. GLCADpts
   Alpha D-glucose [extracellular space] + Phosphoenolpyruvate [cytosol] → Alpha-D-glucose 6 phosphate [cytosol] + Pyruvate [cytosol]
   Genes: (k79_645_35 and k79_719_73) or (k79_719_73 and k79_719_74)

4. D-sorbitol transport via PEP:Pyr PTS
   Phosphoenolpyruvate [cytosol] + D-Sorbitol [extracellular space] → Pyruvate [cytosol] + D-Sorbitol 6-phosphate [cytosol]
   Genes: k79_719_71 and k79_719_72

5. TGTpts
   Phosphoenolpyruvate [cytosol] + Tagatose [extracellular space] → Pyruvate [cytosol] + D-Tagatose 6-phosphate [cytosol]
   Genes: k79_868_30

Genes: k79_845_7, k79_845_8, k79_845_2, k79_645_35, k79_719_73, k79_719_74, k79_719_71, k79_719_72, k79_868_30

Subsystem: PEP-dependent transporter